MetaCyc:mevalonate pathway I (eukaryotes and bacteria) in an organism or community that the file does not name
Subsystem of Model Exported from COBRA Toolbox (emilpaulitz/PCM), a genome-scale metabolic model of an organism or community that the file does not name. It holds 4 reactions and 2 genes.

1. isopentenyl-diphosphate Delta3-Delta2-isomerase, EC 5.3.3.2
   [PR0101] Isopentenyl_diphosphate + 0.000255203 prot_G00848 => Dimethylallyl_diphosphate  (chloroplast)
   Genes: ATBla_1_3G11860

2. isopentenyl-diphosphate Delta3-Delta2-isomerase (reversible), EC 5.3.3.2
   Dimethylallyl_diphosphate + 0.000255203 prot_G00848 => [PR0101] Isopentenyl_diphosphate  (chloroplast)
   Genes: ATBla_1_3G11860

3. isopentenyl-diphosphate Delta3-Delta2-isomerase, EC 5.3.3.2
   [PR0101] Isopentenyl_diphosphate + 0.000260944 prot_G01240 => Dimethylallyl_diphosphate  (chloroplast)
   Genes: ATBla_1_5G24240

4. isopentenyl-diphosphate Delta3-Delta2-isomerase (reversible), EC 5.3.3.2
   Dimethylallyl_diphosphate + 0.000260944 prot_G01240 => [PR0101] Isopentenyl_diphosphate  (chloroplast)
   Genes: ATBla_1_5G24240